Path2Models BMID000000141225: Biotin metabolism
Organism: Streptococcus pyogenes serotype M3 (strain SSI-1)
11 reactions and 6 genes.
The model assigns no subsystems; reactions are grouped by the KEGG pathway of their KEGG reaction, so a group may be only a fragment of its pathway. Arrows are two-way because the pipeline did not curate directions.

- H(+) + AMP + Holo-[carboxylase] <=> biotinyl-5'-AMP + Apo-[carboxylase] in the intracellular. Biotinyl-5'-AMP:apo-[carboxylase] ligase (AMP-forming) (EC 6.3.4.10, 6.3.4.11, 6.3.4.15, 6.3.4.9), encoded by SPs0824. KEGG R05145.
- H(+) + ATP + biotin <=> diphosphate(3-) + biotinyl-5'-AMP in the intracellular. biotin:CoA ligase (AMP-forming) (EC 6.2.1.11, 6.3.4.10, 6.3.4.11, 6.3.4.15, 6.3.4.9), encoded by SPs0824. KEGG R01074.
- 2 H2O + Holo-[carboxylase] <=> Biocytin + 2 a peptide in the intracellular. R04869 (EC 3.4.-.-), encoded by SPs1760. KEGG R04869.
- H(+) + NADPH + 3-Ketoglutaryl-[acp] methyl ester <=> NADP(+) + 3-Hydroxyglutaryl-[acp] methyl ester in the intracellular. 3-hydroxyglutaryl-[acp]-methyl-ester:NADP+ oxidoreductase (EC 1.1.1.100), encoded by SPs0343 or SPs1548. KEGG R10116.
- H2O + Enoylglutaryl-[acp] methyl ester <=> 3-Hydroxyglutaryl-[acp] methyl ester in the intracellular. 3-hydroxyglutaryl-[acp]-methyl-ester hydro-lyase (EC 4.2.1.59), encoded by SPs0346. KEGG R10117.
- H(+) + NADPH + 3-Ketopimeloyl-[acp] methyl ester <=> NADP(+) + 3-Hydroxypimeloyl-[acp] methyl ester in the intracellular. 3-hydroxypimeloyl-[acp]-methyl-ester:NADP+ oxidoreductase (EC 1.1.1.100), encoded by SPs0343 or SPs1548. KEGG R10120.
- H2O + Enoylpimeloyl-[acp] methyl ester <=> 3-Hydroxypimeloyl-[acp] methyl ester in the intracellular. 3-hydroxypimeloyl-[acp]-methyl-ester hydro-lyase (EC 4.2.1.59), encoded by SPs0346. KEGG R10121.
- 8-amino-7-oxononanoic acid zwitterion + S-adenosyl-L-methionine <=> 7,8-diaminononanoate cation + S-adenosyl-4-methylthio-2-oxobutanoate in the intracellular. S-Adenosyl-L-methionine:8-amino-7-oxononanoate aminotransferase (EC 2.6.1.62), no gene assigned. KEGG R03231.
- 3 H(+) + dethiobiotin(1-) + ADP + phosphate <=> 7,8-diaminononanoate cation + CO(2) + ATP in the intracellular. 7,8-Diaminononanoate:carbon-dioxide cyclo-ligase (EC 6.3.3.3), no gene assigned. KEGG R03182.
- CO(2) + holo-[acyl-carrier protein] + 3-Ketopimeloyl-[acp] methyl ester <=> carboxyacetyl-[acyl-carrier protein] + Glutaryl-[acp] methyl ester in the intracellular. glutaryl-[acp]-methyl-ester:malonyl-[acyl-carrier protein] C-acyltransferase (decarboxylating) (EC 2.3.1.179, 2.3.1.41), encoded by SPs0344. KEGG R10119.
- CO(2) + holo-[acyl-carrier protein] + 3-Ketoglutaryl-[acp] methyl ester <=> carboxyacetyl-[acyl-carrier protein] + Malonyl-[acp] methyl ester in the intracellular. malonyl-[acyl-carrier protein]-methyl-ester:malonyl-[acyl-carrier protein] C-acyltransferase (EC 2.3.1.179, 2.3.1.41), encoded by SPs0344. KEGG R10115.